D-Glutamine and D-glutamate metabolism in Tropheryma whipplei (strain Twist)
Subsystem of Path2Models BMID000000140328, a genome-scale metabolic model of Tropheryma whipplei (strain Twist). It holds 3 reactions and 3 genes.
The model assigns no subsystems; reactions are grouped by the KEGG pathway of their KEGG reaction, so a group may be only a fragment of its pathway. Arrows are two-way because the pipeline did not curate directions.

1. UDP-N-acetylmuramoyl-L-alanine:D-glutamate ligase(ADP-forming), EC 6.3.2.9
   H(+) + ADP + phosphate + UDP-N-acetylmuramoyl-L-alanyl-D-glutamate(4-) <-> UDP-N-acetylmuramoyl-L-alaninate(3-) + ATP + D-glutamate  (intracellular)
   Genes: TWT226

2. UDP-N-acetylmuramate:L-alanine ligase (ADP-forming), EC 6.3.2.8
   H(+) + UDP-N-acetylmuramoyl-L-alaninate(3-) + ADP + phosphate <-> ATP + L-alanine zwitterion + UDP-N-acetyl-alpha-D-muramate  (intracellular)
   Genes: TWT229

3. L-Glutamine amidohydrolase, EC 1.4.1.13, 1.4.7.1, 3.5.1.2, 3.5.1.38, 4.3.3.6, 6.3.5.4, 6.3.5.5
   H2O + L-glutamine zwitterion <-> NH4(+) + L-glutamate  (intracellular)
   Genes: TWT261

Genes: TWT229, TWT226, TWT261